A KEGG organism pathway
Organism: Chlamydia trachomatis L1/115 (Prokaryotes > Bacteria > Chlamydiota > Chlamydia)
Derived from the reference map by orthology, which does not show that the pathway is active here.

Reactions
  4-Methyl-2-oxopentanoate + Thiamin diphosphate => 3-Methyl-1-hydroxybutyl-ThPP. 4-Methyl-2-oxopentanoate + Thiamin diphosphate <=> 3-Methyl-1-hydroxybutyl-ThPP + CO2 (R07601, EC 1.2.4.4). Catalysed by 2-oxoisovalerate dehydrogenase E1 component: L1115_00352.
  3-Methyl-1-hydroxybutyl-ThPP + Enzyme N6-(lipoyl)lysine <=> [Dihydrolipoyllysine-residue (2-methylpropanoyl)transferase] S-(3-methylbutanoyl)dihydrolipoyllysine + Thiamin diphosphate (R07602, EC 1.2.4.4). Catalysed by 2-oxoisovalerate dehydrogenase E1 component: L1115_00352.
  Enzyme N6-(dihydrolipoyl)lysine => Enzyme N6-(lipoyl)lysine. Enzyme N6-(dihydrolipoyl)lysine + NAD+ <=> Enzyme N6-(lipoyl)lysine + NADH + H+ (R07618, EC 1.8.1.4). Catalysed by dihydrolipoyl dehydrogenase: L1115_00585.
  L-Leucine <=> 4-Methyl-2-oxopentanoate. L-Leucine + H2O + NAD+ <=> 4-Methyl-2-oxopentanoate + Ammonia + NADH + H+ (R01088, EC 1.4.1.9). Catalysed by leucine dehydrogenase: L1115_00822.
  3-Methyl-2-oxobutanoic acid + Thiamin diphosphate => 2-Methyl-1-hydroxypropyl-ThPP. 3-Methyl-2-oxobutanoic acid + Thiamin diphosphate <=> 2-Methyl-1-hydroxypropyl-ThPP + CO2 (R07599, EC 1.2.4.4). Catalysed by 2-oxoisovalerate dehydrogenase E1 component: L1115_00352.
  2-Methyl-1-hydroxypropyl-ThPP + Enzyme N6-(lipoyl)lysine <=> [Dihydrolipoyllysine-residue (2-methylpropanoyl)transferase] S-(2-methylpropanoyl)dihydrolipoyllysine + Thiamin diphosphate (R07600, EC 1.2.4.4). Catalysed by 2-oxoisovalerate dehydrogenase E1 component: L1115_00352.
  (S)-3-Methyl-2-oxopentanoic acid + Thiamin diphosphate => 2-Methyl-1-hydroxybutyl-ThPP. (S)-3-Methyl-2-oxopentanoic acid + Thiamin diphosphate <=> 2-Methyl-1-hydroxybutyl-ThPP + CO2 (R07603, EC 1.2.4.4). Catalysed by 2-oxoisovalerate dehydrogenase E1 component: L1115_00352.
  Enzyme N6-(lipoyl)lysine + 2-Methyl-1-hydroxybutyl-ThPP => [Dihydrolipoyllysine-residue (2-methylpropanoyl)transferase] S-(2-methylbutanoyl)dihydrolipoyllysine + Thiamin diphosphate. 2-Methyl-1-hydroxybutyl-ThPP + Enzyme N6-(lipoyl)lysine <=> [Dihydrolipoyllysine-residue (2-methylpropanoyl)transferase] S-(2-methylbutanoyl)dihydrolipoyllysine + Thiamin diphosphate (R07604, EC 1.2.4.4). Catalysed by 2-oxoisovalerate dehydrogenase E1 component: L1115_00352.
  L-Valine <=> 3-Methyl-2-oxobutanoic acid. L-Valine + H2O + NAD+ <=> 3-Methyl-2-oxobutanoic acid + Ammonia + NADH + H+ (R01434, EC 1.4.1.9). Catalysed by leucine dehydrogenase: L1115_00822.

This pathway is Valine, leucine and isoleucine degradation - Chlamydia trachomatis L1/115.
KEGG pathway ctlj00280
Class: Metabolism > Amino acid metabolism
